One subsystem of MAG1 (Sahak212/metabolic_models), a genome-scale metabolic model of an organism or community that the file does not name: 23 reactions and 1 gene.

reaction | equation | compartment | EC | gene rule | PMID
2,5-dioxopentanoate:NADP+ 5-oxidoreductase | H2O + NADP + 2,5-Dioxopentanoate ⇌ 2 H+ + 2-Oxoglutarate + NADPH | cytosol | 1.2.1.3, 1.1.1.70 | gnl_Prokka_MAG1_2_1930225_1931640 | -
Acetaldehyde:NAD+ oxidoreductase | H2O + NAD + Acetaldehyde → 2 H+ + NADH + Acetate | cytosol | 1.2.1.3, 1.1.1.70 | gnl_Prokka_MAG1_2_1930225_1931640 | -
3-aminopropanal:NAD+ oxidoreductase | 2 H+ + NADH + beta-Alanine ⇌ H2O + NAD + 3-Aminopropanal | cytosol | 1.2.1.3, 1.1.1.70 | gnl_Prokka_MAG1_2_1930225_1931640 | -
D-Glyceraldehyde:NAD+ oxidoreductase | H2O + NAD + D-Glyceraldehyde → 2 H+ + NADH + Glycerate | cytosol | 1.2.1.3, 1.1.1.70 | gnl_Prokka_MAG1_2_1930225_1931640 | -
4-Aminobutyraldehyde:NAD+ oxidoreductase | H2O + NADP + 4-Aminobutanal → 2 H+ + NADPH + GABA | cytosol | 1.2.1.3, 1.1.1.70 | gnl_Prokka_MAG1_2_1930225_1931640 | -
4-aminobutanal:NAD+ 1-oxidoreductase | H2O + NAD + 4-Aminobutanal → 2 H+ + NADH + GABA | cytosol | 1.2.1.3, 1.1.1.70 | gnl_Prokka_MAG1_2_1930225_1931640 | -
Indole-3-acetaldehyde:NAD+ oxidoreductase | H2O + NAD + Indoleacetaldehyde ⇌ 2 H+ + NADH + Indoleacetate | cytosol | 1.2.1.3, 1.1.1.70 | gnl_Prokka_MAG1_2_1930225_1931640 | -
2-Propyn-1-al:NAD+ oxidoreductase | H2O + NAD + 2-Propyn-1-al ⇌ 2 H+ + NADH + Propynoate | cytosol | 1.2.1.3, 1.1.1.70 | gnl_Prokka_MAG1_2_1930225_1931640 | -
D-Glucuronolactone:NAD+ oxidoreductase | 2 H2O + NAD + Glucurone → 3 H+ + NADH + D-Glucarate | cytosol | 1.2.1.3, 1.1.1.70 | gnl_Prokka_MAG1_2_1930225_1931640 | -
4-Trimethylammoniobutanal:NAD+ 1-oxidoreductase | H2O + NAD + 4-Trimethylammoniobutanal ⇌ 2 H+ + NADH + gamma-butyrobetaine | cytosol | 1.2.1.3, 1.1.1.70 | gnl_Prokka_MAG1_2_1930225_1931640 | -
3,4-Dihydroxyphenylacetaldehyde:NAD+ oxidoreductase | H2O + NAD + Protocatechuatealdehyde ⇌ 2 H+ + NADH + Homoprotocatechuate | cytosol | 1.2.1.3, 1.1.1.70 | gnl_Prokka_MAG1_2_1930225_1931640 | -
(S)-Methylmalonate semialdehyde:NAD+ oxidoreductase | H2O + NAD + 3-Oxo-2-methylpropanoate ⇌ 2 H+ + NADH + Methylmalonate | cytosol | 1.2.1.3, 1.1.1.70 | gnl_Prokka_MAG1_2_1930225_1931640 | -
Imidazole acetaldehyde:NAD+ oxidoreductase | H2O + NAD + Imidazole acetaldehyde ⇌ 2 H+ + NADH + 4-Imidazoleacetate | cytosol | 1.2.1.3, 1.1.1.70 | gnl_Prokka_MAG1_2_1930225_1931640 | -
3alpha,7alpha-Dihydroxy-5beta-cholestan-26-al:NAD+ oxidoreductase | H2O + NAD + 3alpha,7alpha-Dihydroxy-5beta-cholestan-26-al ⇌ 2 H+ + NADH + 3alpha,7alpha-Dihydroxy-5beta-cholestanate | cytosol | 1.2.1.3, 1.1.1.70 | gnl_Prokka_MAG1_2_1930225_1931640 | -
3,4-Dihydroxymandelaldehyde:NAD+ oxidoreductase | H2O + NAD + 3,4-Dihydroxymandelaldehyde ⇌ 2 H+ + NADH + Dihydroxymandelic acid | cytosol | 1.2.1.3, 1.1.1.70 | gnl_Prokka_MAG1_2_1930225_1931640 | -
3-Methoxy-4-hydroxyphenylglycolaldehyde:NAD+ oxidoreductase | H2O + NAD + 3-Methoxy-4-hydroxyphenylglycolaldehyde ⇌ 2 H+ + NADH + Vanillylmandelic acid | cytosol | 1.2.1.3, 1.1.1.70 | gnl_Prokka_MAG1_2_1930225_1931640 | -
5-Hydroxyindoleacetaldehyde:NAD+ oxidoreductase | H2O + NAD + 5-Hydroxyindoleacetaldehyde ⇌ 2 H+ + NADH + 5-Hydroxyindoleacetate | cytosol | 1.2.1.3, 1.1.1.70 | gnl_Prokka_MAG1_2_1930225_1931640 | -
N4-Acetylaminobutanal:NAD+ oxidoreductase | H2O + NAD + N4-Acetylaminobutanal ⇌ 2 H+ + NADH + 4-Acetamidobutanoate | cytosol | 1.2.1.3, 1.1.1.70 | gnl_Prokka_MAG1_2_1930225_1931640 | -
Chloroacetaldehyde:NAD+ oxidoreductase | H2O + NAD + 2-Chloroethanal ⇌ 2 H+ + NADH + Chloroacetic acid | cytosol | 1.2.1.3, 1.1.1.70 | gnl_Prokka_MAG1_2_1930225_1931640 | -
Aldehyde:NAD+ oxidoreductase | H2O + NAD + Perillaldehyde ⇌ 2 H+ + NADH + Perillic acid | cytosol | 1.2.1.3, 1.1.1.70 | gnl_Prokka_MAG1_2_1930225_1931640 | -
1-octanal dehydrogenase (NAD+) | H2O + NAD + octanal ⇌ 2 H+ + NADH + octanoate | cytosol | 1.2.1.3, 1.1.1.70 | gnl_Prokka_MAG1_2_1930225_1931640 | -
fatty aldehyde dehydrogenase | H2O + NAD + 1-Octanal ⇌ 2 H+ + NADH + octanoate | cytosol | 1.2.1.3, 1.1.1.70 | gnl_Prokka_MAG1_2_1930225_1931640 | -
3-Butyn-1-al:NAD+ oxidoreductase | H2O + NAD + 3-Butyn-1-al ⇌ 2 H+ + NADH + 3-Butynoate | cytosol | 1.2.1.3, 1.1.1.70 | gnl_Prokka_MAG1_2_1930225_1931640 | -

Subsystem: limonene degradation IV (anaerobic)